One subsystem of GCF_017165195.1 (allons42/eBiota), a genome-scale metabolic model of an organism or community that the file does not name: 3 reactions and 2 genes.
The model file names no subsystems; reactions are grouped by the subsystem or pathway that their identifiers have in BiGG, VMH, KEGG or MetaCyc, so a group may be only a fragment of its pathway.

1. Dihydropyrimidinase (5,6-dihydrouracil), EC 3.5.2.2
   5,6-dihydrouracil + H2O => H+ + N-Carbamoyl-beta-alanine  (cytosol)

2. B-ureidopropionase, EC 3.5.1.6
   2 H+ + H2O + N-Carbamoyl-beta-alanine => Beta-Alanine + CO2 + Ammonium  (cytosol)
   Genes: WP_206382216.1

3. Dihydrouracil dehydrogenase (NADP), EC 1.3.1.2
   5,6-dihydrouracil + NADP+ <=> H+ + NADPH + Uracil  (cytosol)
   Genes: WP_177321192.1

Subsystem: Pyrimidine catabolism